Amino sugar and nucleotide sugar metabolism in Neisseria mucosa
Subsystem of 488.146 (emmamglass/PATHGENN), a genome-scale metabolic model of Neisseria mucosa. It holds 11 reactions and 14 genes.
The model file names no subsystems; reactions are grouped by the subsystem or pathway that their identifiers have in BiGG, VMH, KEGG or MetaCyc, so a group may be only a fragment of its pathway.
Gene identifiers with a prefix, such as fmy:HO273_08210, appear to be sequence matches in KEGG and can belong to other species.

- CDP-4-dehydro-3,6-dideoxy-D-glucose + H2O + NAD ⇌ CDP-4-dehydro-6-deoxy-D-glucose + NADH + H+ in the cytosol. CDP-4-dehydro-3,6-dideoxy-D-glucose:NAD+ 3-oxydoreductase (EC 1.17.1.1), encoded by fmy:HO273_08210 or nmv:NITMOv2_0588 or nfv:FAH67_05465.
- H2O + NADP + CDP-4-dehydro-3,6-dideoxy-D-glucose ⇌ NADPH + H+ + CDP-4-dehydro-6-deoxy-D-glucose in the cytosol. CDP-4-dehydro-3,6-dideoxy-D-glucose:NADP+ 3-oxydoreductase (EC 1.17.1.1), encoded by fmy:HO273_08210 or nmv:NITMOv2_0588 or nfv:FAH67_05465.
- UDP-MurNAc + NADP ⇌ UDP-N-acetylglucosamine enolpyruvate + NADPH + H+ in the cytosol. UDP-N-acetylmuramate:NADP+ oxidoreductase (EC 1.1.1.158, 1.3.1.98), encoded by nfv:FAH67_03070.
- UDP-MurNAc + NAD ⇌ NADH + H+ + UDP-N-acetylglucosamine enolpyruvate in the cytosol. UDP-N-acetylmuramate:NADP+ oxidoreductase (EC 1.1.1.158, 1.3.1.98), encoded by nfv:FAH67_03070.
- Chitobiose + H2O ⇌ 2 N-Acetyl-beta-D-glucosamine in the cytosol. chitobiose N-acetylglucosaminohydrolase (EC 3.2.1.52), encoded by gdj:Gdia_1396 or koa:H3L93_07785 or nfv:FAH67_06775.
- D-Glucosamine phosphate ⇌ D-Glucosamine1-phosphate in the cytosol. Phosphoglucosamine Mutase (EC 5.4.2.10), encoded by nsf:FAH66_06540.
- D-Glucosamine1-phosphate + Acetyl-CoA → CoA + H+ + N-Acetyl-D-glucosamine1-phosphate in the cytosol. Glucosamine-1-Phosphate N-Acetyltransferase (EC 2.3.1.157), encoded by nfv:FAH67_09660.
- UTP + N-Acetyl-D-glucosamine1-phosphate ⇌ PPi + UDP-N-acetylglucosamine in the cytosol. Udp-N-Acetylglucosamine Diphosphorylase (EC 2.7.7.23), encoded by nfv:FAH67_09660.
- H2O + 2 NAD + UDP-N-acetylglucosamine ⇌ UDP-N-acetyl-D-glucosaminouronate + 2 NADH + 3 H+ in the cytosol. UDP-N-acetyl-D-glucosamine:NAD+ 6-oxidoreductase (EC 1.1.1.136), encoded by nsf:FAH66_10540.
- UDP-N-acetylglucosamine + Phosphoenolpyruvate → UDP-N-acetylglucosamine enolpyruvate + Phosphate in the cytosol. Phosphoenolpyruvate:Udp-N-Acetyl-D-Glucosamine 1-Carboxyvinyl-Transferase (EC 2.5.1.7), encoded by nsf:FAH66_09445 or mpli:E1742_16830 or sco:SCO5998.
- UDP-N-acetylglucosamine → UDP-2-acetamido-2,6-dideoxy-beta-L-arabino-4-hexulose + H2O in the cytosol. Udp-N-Acetylglucosamine Hydro-Lyase (Inverting; Udp-2-Acetamido-2,6-Dideoxy-Beta-L-Arabino-Hexos-4-Ulose-Forming) (EC 4.2.1.115), encoded by bcir:C2I06_13975.